Pathway: Metabolic pathways - Arsenicicoccus sp. oral taxon 190 (part 2 of 7)
KEGG pathway ars01100
Organism: Arsenicicoccus sp. oral taxon 190 (Prokaryotes > Bacteria > Actinomycetota > Arsenicicoccus)
Derived from the reference map by orthology, which does not show that the pathway is active here.

UDP-MurNAc biosynthesis, Fru-6P => UDP-MurNAc (module M00995, complete in this genome):
(5) UDP-N-acetyl-alpha-D-glucosamine <=> UDP-N-acetyl-3-(1-carboxyvinyl)-D-glucosamine. Phosphoenolpyruvate + UDP-N-acetyl-alpha-D-glucosamine <=> UDP-N-acetyl-3-(1-carboxyvinyl)-D-glucosamine + Orthophosphate (R00660, EC 2.5.1.7). Catalysed by UDP-N-acetylglucosamine 1-carboxyvinyltransferase: ADJ73_13175.
(6) UDP-N-acetyl-3-(1-carboxyvinyl)-D-glucosamine <=> UDP-N-acetylmuramate. UDP-N-acetylmuramate + NAD+ <=> UDP-N-acetyl-3-(1-carboxyvinyl)-D-glucosamine + NADH + H+ (R03191, EC 1.3.1.98). Catalysed by UDP-N-acetylmuramate dehydrogenase: ADJ73_07965. Alternatively: UDP-N-acetylmuramate + NADP+ <=> UDP-N-acetyl-3-(1-carboxyvinyl)-D-glucosamine + NADPH + H+ (R03192, EC 1.3.1.98). Catalysed by UDP-N-acetylmuramate dehydrogenase: ADJ73_07965.

Lycopene biosynthesis, geranylgeranyl-PP => lycopene (module M00097, complete in this genome):
(1) Geranylgeranyl diphosphate <=> Prephytoene diphosphate. 2 Geranylgeranyl diphosphate <=> Diphosphate + Prephytoene diphosphate (R02065, EC 2.5.1.32). Catalysed by 15-cis-phytoene synthase: ADJ73_01535.
(2) Prephytoene diphosphate <=> 15-cis-Phytoene. Prephytoene diphosphate <=> Diphosphate + 15-cis-Phytoene (R04218, EC 2.5.1.32). Catalysed by 15-cis-phytoene synthase: ADJ73_01535.
(3) 15-cis-Phytoene <=> 15,9'-dicis-Phytofluene. Reaction R09653. No gene is listed for this step.
(4) 15,9'-dicis-Phytofluene <=> 9,15,9'-tricis-zeta-Carotene. Reaction R09654. No gene is listed for this step.
(5) 9,15,9'-tricis-zeta-Carotene <=> 9,9'-dicis-zeta-Carotene. Reaction R09655. No gene is listed for this step.
(6) 9,9'-dicis-zeta-Carotene <=> 7,9,9'-tricis-Neurosporene. Reaction R09656. No gene is listed for this step.
(7) 7,9,9'-tricis-Neurosporene <=> 7,9,7',9'-tetracis-Lycopene. Reaction R09658. No gene is listed for this step.
(8) 7,9,7',9'-tetracis-Lycopene <=> Lycopene. Reaction R07512. No gene is listed for this step.
(9) From the product of step 2: 15-cis-Phytoene <=> all-trans-Phytofluene. 15-cis-Phytoene + Acceptor <=> all-trans-Phytofluene + Reduced acceptor (R09692, EC 1.3.99.28, 1.3.99.29, 1.3.99.31). Catalysed by phytoene desaturase: ADJ73_01540.
(10) all-trans-Phytofluene <=> all-trans-zeta-Carotene. all-trans-Phytofluene + Acceptor <=> all-trans-zeta-Carotene + Reduced acceptor (R04787, EC 1.3.99.28, 1.3.99.29, 1.3.99.31). Catalysed by phytoene desaturase: ADJ73_01540.
(11) all-trans-zeta-Carotene <=> all-trans-Neurosporene. all-trans-zeta-Carotene + Reduced acceptor + Oxygen <=> all-trans-Neurosporene + 2 H2O + Acceptor (R04798, EC 1.3.99.26, 1.3.99.28, 1.3.99.31). Catalysed by phytoene desaturase: ADJ73_01540.
(12) all-trans-Neurosporene <=> Lycopene. all-trans-Neurosporene + Reduced acceptor + Oxygen <=> Lycopene + Acceptor + 2 H2O (R04800, EC 1.3.99.26, 1.3.99.31). Catalysed by phytoene desaturase: ADJ73_01540.

Ornithine biosynthesis, glutamate => ornithine (module M00028, complete in this genome):
(1) L-Glutamate <=> N-Acetyl-L-glutamate. Acetyl-CoA + L-Glutamate <=> CoA + N-Acetyl-L-glutamate (R00259, EC 2.3.1.1). Catalysed by amino-acid N-acetyltransferase: ADJ73_07375; glutamate N-acetyltransferase / amino-acid N-acetyltransferase: ADJ73_10915; N-acetylglutamate synthase: ADJ73_15130.
(2) N-Acetyl-L-glutamate <=> N-Acetyl-L-glutamate 5-phosphate. ATP + N-Acetyl-L-glutamate <=> ADP + N-Acetyl-L-glutamate 5-phosphate (R02649, EC 2.7.2.8). Catalysed by acetylglutamate kinase: ADJ73_10920.
(3) N-Acetyl-L-glutamate 5-phosphate <=> N-Acetyl-L-glutamate 5-semialdehyde. N-Acetyl-L-glutamate 5-semialdehyde + Orthophosphate + NADP+ <=> N-Acetyl-L-glutamate 5-phosphate + NADPH + H+ (R03443, EC 1.2.1.38). Catalysed by N-acetyl-gamma-glutamyl-phosphate reductase: ADJ73_10910.
(4) N-Acetyl-L-glutamate 5-semialdehyde <=> N-Acetylornithine. N-Acetylornithine + 2-Oxoglutarate <=> N-Acetyl-L-glutamate 5-semialdehyde + L-Glutamate (R02283, EC 2.6.1.11). Catalysed by acetylornithine/N-succinyldiaminopimelate aminotransferase: argD.
(5) N-Acetylornithine <=> L-Ornithine. N-Acetylornithine + L-Glutamate <=> L-Ornithine + N-Acetyl-L-glutamate (R02282, EC 2.3.1.35). Catalysed by glutamate N-acetyltransferase / amino-acid N-acetyltransferase: ADJ73_10915.

Guanine ribonucleotide biosynthesis, IMP => GDP,GTP (module M00050, complete in this genome):
(1) IMP <=> Xanthosine 5'-phosphate. IMP + NAD+ + H2O <=> Xanthosine 5'-phosphate + NADH + H+ (R01130, EC 1.1.1.205). Catalysed by IMP dehydrogenase: ADJ73_00225, ADJ73_00230.
(2) Xanthosine 5'-phosphate <=> GMP. ATP + Xanthosine 5'-phosphate + Ammonia <=> AMP + Diphosphate + GMP (R01230, EC 6.3.5.2). Catalysed by GMP synthase (glutamine-hydrolysing): guaA (ADJ73_00190). Alternatively: ATP + Xanthosine 5'-phosphate + L-Glutamine + H2O <=> AMP + Diphosphate + GMP + L-Glutamate (R01231, EC 6.3.5.2). Catalysed by GMP synthase (glutamine-hydrolysing): guaA.
(3) GMP <=> GDP. ATP + GMP <=> ADP + GDP (R00332, EC 2.7.4.8). Catalysed by guanylate kinase: ADJ73_11270.
(4) GDP <=> GTP. ATP + GDP <=> ADP + GTP (R00330, EC 2.7.4.6). Catalysed by nucleoside-diphosphate kinase: ADJ73_09870.

Pyrimidine ribonucleotide biosynthesis, UMP => UDP/UTP,CDP/CTP (module M00052, complete in this genome):
(1) UMP <=> UDP. ATP + UMP <=> ADP + UDP (R00158, EC 2.7.4.22). Catalysed by uridylate kinase: pyrH (ADJ73_14845).
(2) UDP <=> UTP. ATP + UDP <=> ADP + UTP (R00156, EC 2.7.4.6). Catalysed by nucleoside-diphosphate kinase: ADJ73_09870.
(3) UTP <=> CTP. ATP + UTP + Ammonia <=> ADP + Orthophosphate + CTP (R00571, EC 6.3.4.2). Catalysed by CTP synthase: ADJ73_11030. Alternatively: ATP + UTP + L-Glutamine + H2O <=> ADP + Orthophosphate + CTP + L-Glutamate (R00573, EC 6.3.4.2). Catalysed by CTP synthase: ADJ73_11030.
(4) CTP <=> CDP. ATP + CDP <=> ADP + CTP (R00570, EC 2.7.4.6). Catalysed by nucleoside-diphosphate kinase: ADJ73_09870.

Coenzyme A biosynthesis, pantothenate => CoA (module M00120, complete in this genome):
(1) Pantothenate <=> D-4'-Phosphopantothenate. ATP + Pantothenate <=> ADP + D-4'-Phosphopantothenate (R03018, EC 2.7.1.33). Catalysed by type I pantothenate kinase: ADJ73_00335.
(2) D-4'-Phosphopantothenate <=> (R)-4'-Phosphopantothenoyl-L-cysteine. CTP + D-4'-Phosphopantothenate + L-Cysteine <=> CMP + Diphosphate + (R)-4'-Phosphopantothenoyl-L-cysteine (R04231, EC 6.3.2.5). Catalysed by phosphopantothenoylcysteine decarboxylase / phosphopantothenate---cysteine ligase: ADJ73_11280.
(3) (R)-4'-Phosphopantothenoyl-L-cysteine <=> Pantetheine 4'-phosphate. (R)-4'-Phosphopantothenoyl-L-cysteine <=> Pantetheine 4'-phosphate + CO2 (R03269, EC 4.1.1.36). Catalysed by phosphopantothenoylcysteine decarboxylase / phosphopantothenate---cysteine ligase: ADJ73_11280.
(4) Pantetheine 4'-phosphate <=> Dephospho-CoA. ATP + Pantetheine 4'-phosphate <=> Diphosphate + Dephospho-CoA (R03035, EC 2.7.7.3). Catalysed by pantetheine-phosphate adenylyltransferase: ADJ73_15075.
(5) Dephospho-CoA <=> CoA. ATP + Dephospho-CoA <=> ADP + CoA (R00130, EC 2.7.1.24). Catalysed by dephospho-CoA kinase: coaE (ADJ73_11545).

Adenine ribonucleotide biosynthesis, IMP => ADP,ATP (module M00049, complete in this genome):
(1) IMP <=> N6-(1,2-Dicarboxyethyl)-AMP. GTP + IMP + L-Aspartate <=> GDP + Orthophosphate + N6-(1,2-Dicarboxyethyl)-AMP (R01135, EC 6.3.4.4). Catalysed by adenylosuccinate synthase: ADJ73_01770.
(2) N6-(1,2-Dicarboxyethyl)-AMP <=> AMP. N6-(1,2-Dicarboxyethyl)-AMP <=> Fumarate + AMP (R01083, EC 4.3.2.2). Catalysed by adenylosuccinate lyase: ADJ73_03565.
(3) AMP <=> ADP. ATP + AMP <=> 2 ADP (R00127, EC 2.7.4.3). Catalysed by adenylate kinase: ADJ73_08175.
(4) ADP <=> ATP. ATP + NDP <=> ADP + Nucleoside triphosphate (R00331, EC 2.7.4.6). Catalysed by nucleoside-diphosphate kinase: ADJ73_09870.

C1-unit interconversion, prokaryotes (module M00140, complete in this genome):
(1) Tetrahydrofolate <=> 5,10-Methylenetetrahydrofolate. 5,10-Methylenetetrahydrofolate + Glycine + H2O <=> Tetrahydrofolate + L-Serine (R00945, EC 2.1.2.1). Catalysed by glycine hydroxymethyltransferase: ADJ73_15805.
(2) 5,10-Methylenetetrahydrofolate <=> 5,10-Methenyltetrahydrofolate. 5,10-Methylenetetrahydrofolate + NADP+ <=> 5,10-Methenyltetrahydrofolate + NADPH (R01220, EC 1.5.1.5). Catalysed by methylenetetrahydrofolate dehydrogenase (NADP+) / methenyltetrahydrofolate cyclohydrolase: ADJ73_16385.
(3) 5,10-Methenyltetrahydrofolate <=> 10-Formyltetrahydrofolate. 5,10-Methenyltetrahydrofolate + H2O <=> 10-Formyltetrahydrofolate + H+ (R01655, EC 3.5.4.9). Catalysed by methylenetetrahydrofolate dehydrogenase (NADP+) / methenyltetrahydrofolate cyclohydrolase: ADJ73_16385.
(4) 10-Formyltetrahydrofolate <=> Tetrahydrofolate. Tetrahydrofolate + Formate + ATP <=> ADP + Orthophosphate + 10-Formyltetrahydrofolate (R00943, EC 6.3.4.3). Catalysed by formate--tetrahydrofolate ligase: ADJ73_11515.

Assimilatory sulfate reduction, sulfate => H2S (module M00176, complete in this genome):
(1) Sulfate <=> Adenylyl sulfate. ATP + Sulfate <=> Diphosphate + Adenylyl sulfate (R00529, EC 2.7.7.4). Catalysed by sulfate adenylyltransferase subunit 1: ADJ73_03155; sulfate adenylyltransferase subunit 2: ADJ73_03160.
(2) Adenylyl sulfate <=> 3'-Phosphoadenylyl sulfate. ATP + Adenylyl sulfate <=> ADP + 3'-Phosphoadenylyl sulfate (R00509, EC 2.7.1.25). Catalysed by adenylylsulfate kinase: ADJ73_03165.
(3) 3'-Phosphoadenylyl sulfate <=> Sulfite. Thioredoxin + 3'-Phosphoadenylyl sulfate <=> Thioredoxin disulfide + Sulfite + Adenosine 3',5'-bisphosphate (R02021, EC 1.8.4.8). Catalysed by phosphoadenosine phosphosulfate reductase: ADJ73_03170.
(4) Sulfite <=> Hydrogen sulfide. Hydrogen sulfide + 6 Oxidized ferredoxin + 3 H2O <=> Sulfite + 6 Reduced ferredoxin + 6 H+ (R00859, EC 1.8.7.1). Catalysed by sulfite reductase (ferredoxin): ADJ73_03180.

UDP-Glc biosynthesis, Glc => UDP-Glc (module M00549, complete in this genome):
(1) alpha-D-Glucose <=> alpha-D-Glucose 6-phosphate. Reaction R01786 (ADJ73_13555, ADJ73_13560), as in step 1 of module M00001. Alternatively: Reaction R02189 (ADJ73_14015), as in step 1 of module M00001.
(2) alpha-D-Glucose 6-phosphate <=> D-Glucose 1-phosphate. D-Glucose 1-phosphate <=> alpha-D-Glucose 6-phosphate (R00959, EC 5.4.2.2). Catalysed by phosphoglucomutase: ADJ73_15575.
(3) D-Glucose 1-phosphate <=> UDP-glucose. UTP + D-Glucose 1-phosphate <=> Diphosphate + UDP-glucose (R00289, EC 2.7.7.9). Catalysed by UTP--glucose-1-phosphate uridylyltransferase: ADJ73_16305.

Glycine cleavage system (module M00621, complete in this genome):
(1) Glycine + Lipoylprotein <=> [Protein]-S8-aminomethyldihydrolipoyllysine + CO2 (R03425, EC 1.4.4.2). Catalysed by glycine cleavage system P protein (glycine dehydrogenase): ADJ73_12235.
(2) [Protein]-S8-aminomethyldihydrolipoyllysine + Tetrahydrofolate <=> Dihydrolipoylprotein + 5,10-Methylenetetrahydrofolate + Ammonia (R04125, EC 2.1.2.10). Catalysed by glycine cleavage system T protein (aminomethyltransferase): ADJ73_13880.
(3) Dihydrolipoylprotein <=> Lipoylprotein. Dihydrolipoylprotein + NAD+ <=> Lipoylprotein + NADH + H+ (R03815, EC 1.8.1.4). Catalysed by dihydrolipoyl dehydrogenase: ADJ73_09890, ADJ73_13890.
(4) From the substrate of step 2: Glycine + Tetrahydrofolate <=> Ammonia + 5,10-Methylenetetrahydrofolate. Glycine + Tetrahydrofolate + NAD+ <=> 5,10-Methylenetetrahydrofolate + Ammonia + CO2 + NADH + H+ (R01221, EC 1.4.1.27). Catalysed by glycine cleavage system P protein (glycine dehydrogenase): ADJ73_12235; dihydrolipoyl dehydrogenase: ADJ73_09890, ADJ73_13890; glycine cleavage system T protein (aminomethyltransferase): ADJ73_13880; glycine cleavage system H protein: ADJ73_12210.

Leucine biosynthesis, 2-oxoisovalerate => 2-oxoisocaproate (module M00432, complete in this genome):
(1) 3-Methyl-2-oxobutanoic acid + Acetyl-CoA <=> alpha-Isopropylmalate. alpha-Isopropylmalate + CoA <=> Acetyl-CoA + 3-Methyl-2-oxobutanoic acid + H2O (R01213, EC 2.3.3.13). Catalysed by 2-isopropylmalate synthase: ADJ73_14305, ADJ73_15250.
(2) alpha-Isopropylmalate => (2R,3S)-3-Isopropylmalate. alpha-Isopropylmalate <=> 2-Isopropylmaleate + H2O (R03968, EC 4.2.1.33). Catalysed by 3-isopropylmalate/(R)-2-methylmalate dehydratase large subunit: ADJ73_15170; 3-isopropylmalate/(R)-2-methylmalate dehydratase small subunit: ADJ73_15165. Then: (2R,3S)-3-Isopropylmalate <=> 2-Isopropylmaleate + H2O (R04001, EC 4.2.1.33). Catalysed by 3-isopropylmalate/(R)-2-methylmalate dehydratase large subunit: ADJ73_15170; 3-isopropylmalate/(R)-2-methylmalate dehydratase small subunit: ADJ73_15165.
(3) (2R,3S)-3-Isopropylmalate <=> 4-Methyl-2-oxopentanoate. (2R,3S)-3-Isopropylmalate + NAD+ <=> (2S)-2-Isopropyl-3-oxosuccinate + NADH + H+ (R04426, EC 1.1.1.85). Catalysed by 3-isopropylmalate dehydrogenase: ADJ73_15290. Then: 4-Methyl-2-oxopentanoate + CO2 <=> (2S)-2-Isopropyl-3-oxosuccinate (R01652). Non-enzymatic.

Proline metabolism (module M00972, complete in this genome):
(1) L-Ornithine <=> L-Glutamate 5-semialdehyde. L-Ornithine + 2-Oxoglutarate <=> L-Glutamate 5-semialdehyde + L-Glutamate (R00667, EC 2.6.1.13). Catalysed by ornithine--oxo-acid transaminase: rocD (ADJ73_02620).
(2) L-Glutamate 5-semialdehyde <=> (S)-1-Pyrroline-5-carboxylate. L-Glutamate 5-semialdehyde <=> (S)-1-Pyrroline-5-carboxylate + H2O (R03314). Non-enzymatic.
(3) (S)-1-Pyrroline-5-carboxylate <=> L-Proline. L-Proline + NAD+ <=> (S)-1-Pyrroline-5-carboxylate + NADH + H+ (R01248, EC 1.5.1.2). Catalysed by pyrroline-5-carboxylate reductase: ADJ73_07450. Alternatively: L-Proline + NADP+ <=> (S)-1-Pyrroline-5-carboxylate + NADPH + H+ (R01251, EC 1.5.1.2). Catalysed by pyrroline-5-carboxylate reductase: ADJ73_07450.
(4) L-Proline <=> (S)-1-Pyrroline-5-carboxylate. L-Proline + Quinone <=> (S)-1-Pyrroline-5-carboxylate + Hydroquinone (R01253, EC 1.5.5.2). Catalysed by proline dehydrogenase: ADJ73_07445; RHH-type transcriptional regulator, proline utilization regulon repressor / proline dehydrogenase / delta 1-pyrroline-5-carboxylate dehydrogenase: ADJ73_06665.

Thiamine salvage pathway, HMP/HET => TMP (module M00899, complete in this genome):
(1) 5-(2-Hydroxyethyl)-4-methylthiazole <=> 4-Methyl-5-(2-phosphooxyethyl)thiazole. ATP + 5-(2-Hydroxyethyl)-4-methylthiazole <=> ADP + 4-Methyl-5-(2-phosphooxyethyl)thiazole (R04448, EC 2.7.1.50). Catalysed by hydroxyethylthiazole kinase: ADJ73_01835.
(2) New starting compound: 4-Amino-5-hydroxymethyl-2-methylpyrimidine <=> 4-Amino-2-methyl-5-(phosphooxymethyl)pyrimidine. ATP + 4-Amino-5-hydroxymethyl-2-methylpyrimidine <=> ADP + 4-Amino-2-methyl-5-(phosphooxymethyl)pyrimidine (R03471, EC 2.7.1.49). Catalysed by hydroxymethylpyrimidine/phosphomethylpyrimidine kinase: ADJ73_01845.
(3) 4-Amino-2-methyl-5-(phosphooxymethyl)pyrimidine <=> 4-Amino-5-hydroxymethyl-2-methylpyrimidine diphosphate. ATP + 4-Amino-2-methyl-5-(phosphooxymethyl)pyrimidine <=> ADP + 4-Amino-5-hydroxymethyl-2-methylpyrimidine diphosphate (R04509, EC 2.7.4.7). Catalysed by hydroxymethylpyrimidine/phosphomethylpyrimidine kinase: ADJ73_01845.
(4) 4-Amino-5-hydroxymethyl-2-methylpyrimidine diphosphate + 4-Methyl-5-(2-phosphooxyethyl)thiazole <=> Thiamin monophosphate. 4-Amino-5-hydroxymethyl-2-methylpyrimidine diphosphate + 4-Methyl-5-(2-phosphooxyethyl)thiazole <=> Diphosphate + Thiamin monophosphate (R03223, EC 2.5.1.3). Catalysed by thiamine-phosphate pyrophosphorylase: ADJ73_01090, ADJ73_01840.

Serine biosynthesis, glycerate-3P => serine (module M00020, complete in this genome):
(1) 3-Phospho-D-glycerate <=> 3-Phosphonooxypyruvate. 3-Phospho-D-glycerate + NAD+ <=> 3-Phosphonooxypyruvate + NADH + H+ (R01513, EC 1.1.1.95). Catalysed by D-3-phosphoglycerate dehydrogenase / 2-oxoglutarate reductase: ADJ73_10475.
(2) 3-Phosphonooxypyruvate <=> O-Phospho-L-serine. O-Phospho-L-serine + 2-Oxoglutarate <=> 3-Phosphonooxypyruvate + L-Glutamate (R04173, EC 2.6.1.52). Catalysed by phosphoserine aminotransferase: ADJ73_00845.
(3) O-Phospho-L-serine <=> L-Serine. O-Phospho-L-serine + H2O <=> L-Serine + Orthophosphate (R00582, EC 3.1.3.3). Catalysed by phosphoserine phosphatase: ADJ73_12930.

C10-C20 isoprenoid biosynthesis, bacteria (module M00364, complete in this genome):
(1) Dimethylallyl diphosphate + Isopentenyl diphosphate <=> Geranyl diphosphate. Dimethylallyl diphosphate + Isopentenyl diphosphate <=> Diphosphate + Geranyl diphosphate (R01658, EC 2.5.1.1). Catalysed by geranylgeranyl diphosphate synthase, type I: ADJ73_13485.
(2) Geranyl diphosphate + Isopentenyl diphosphate <=> trans,trans-Farnesyl diphosphate. Geranyl diphosphate + Isopentenyl diphosphate <=> Diphosphate + trans,trans-Farnesyl diphosphate (R02003, EC 2.5.1.10). Catalysed by geranylgeranyl diphosphate synthase, type I: ADJ73_13485.
(3) trans,trans-Farnesyl diphosphate + Isopentenyl diphosphate <=> Geranylgeranyl diphosphate. trans,trans-Farnesyl diphosphate + Isopentenyl diphosphate <=> Diphosphate + Geranylgeranyl diphosphate (R02061, EC 2.5.1.29). Catalysed by geranylgeranyl diphosphate synthase, type I: ADJ73_13485.

Proline biosynthesis, glutamate => proline (module M00015, complete in this genome):
(1) L-Glutamate <=> L-Glutamyl 5-phosphate. ATP + L-Glutamate <=> ADP + L-Glutamyl 5-phosphate (R00239, EC 2.7.2.11). Catalysed by glutamate 5-kinase: ADJ73_10205.
(2) L-Glutamyl 5-phosphate <=> L-Glutamate 5-semialdehyde. L-Glutamate 5-semialdehyde + Orthophosphate + NADP+ <=> L-Glutamyl 5-phosphate + NADPH + H+ (R03313, EC 1.2.1.41). Catalysed by glutamate-5-semialdehyde dehydrogenase: ADJ73_10210.
(3) L-Glutamate 5-semialdehyde <=> (S)-1-Pyrroline-5-carboxylate. L-Glutamate 5-semialdehyde <=> (S)-1-Pyrroline-5-carboxylate + H2O (R03314). Non-enzymatic.
(4) (S)-1-Pyrroline-5-carboxylate <=> L-Proline. Reaction R01251 (ADJ73_07450), as in step 3 of module M00972.

Pyruvate oxidation, pyruvate => acetyl-CoA (module M00307, complete in this genome):
(1) Pyruvate + Thiamin diphosphate => 2-(alpha-Hydroxyethyl)thiamine diphosphate. Pyruvate + Thiamin diphosphate <=> 2-(alpha-Hydroxyethyl)thiamine diphosphate + CO2 (R00014, EC 1.2.4.1, 2.2.1.6). Catalysed by pyruvate dehydrogenase E1 component: ADJ73_02395, ADJ73_14090; acetolactate synthase I/II/III large subunit: ADJ73_15395; acetolactate synthase I/III small subunit: ADJ73_15390.
(2) 2-(alpha-Hydroxyethyl)thiamine diphosphate + Enzyme N6-(lipoyl)lysine <=> [Dihydrolipoyllysine-residue acetyltransferase] S-acetyldihydrolipoyllysine + Thiamin diphosphate (R03270, EC 1.2.4.1). Catalysed by pyruvate dehydrogenase E1 component: ADJ73_02395, ADJ73_14090.
(3) [Dihydrolipoyllysine-residue acetyltransferase] S-acetyldihydrolipoyllysine => Acetyl-CoA + Enzyme N6-(dihydrolipoyl)lysine. Acetyl-CoA + Enzyme N6-(dihydrolipoyl)lysine <=> CoA + [Dihydrolipoyllysine-residue acetyltransferase] S-acetyldihydrolipoyllysine (R02569, EC 2.3.1.12). Catalysed by pyruvate dehydrogenase E2 component (dihydrolipoyllysine-residue acetyltransferase): ADJ73_13895.
  Alternative to steps 1-3: Pyruvate <=> Acetyl-CoA. Pyruvate + CoA + NAD+ <=> Acetyl-CoA + CO2 + NADH + H+ (R00209, EC 1.2.1.104). Catalysed by pyruvate dehydrogenase E1 component: ADJ73_02395, ADJ73_14090; dihydrolipoyl dehydrogenase: ADJ73_09890, ADJ73_13890; pyruvate dehydrogenase E2 component (dihydrolipoyllysine-residue acetyltransferase): ADJ73_13895. Alternatively: 2 Reduced ferredoxin + Acetyl-CoA + CO2 + 2 H+ <=> 2 Oxidized ferredoxin + Pyruvate + CoA (R01196, EC 1.2.7.11). Catalysed by 2-oxoglutarate/2-oxoacid ferredoxin oxidoreductase subunit beta: ADJ73_07930.
(4) Enzyme N6-(dihydrolipoyl)lysine <=> Enzyme N6-(lipoyl)lysine. Reaction R07618 (ADJ73_09890, ADJ73_13890), as in step 6 of module M00009.

Arginine biosynthesis, ornithine => arginine (module M00844, complete in this genome):
(1) Carbamoyl phosphate + L-Ornithine <=> L-Citrulline. Carbamoyl phosphate + L-Ornithine <=> Orthophosphate + L-Citrulline (R01398, EC 2.1.3.3). Catalysed by ornithine carbamoyltransferase: ADJ73_04205.
(2) L-Citrulline + L-Aspartate <=> N-(L-Arginino)succinate. ATP + L-Citrulline + L-Aspartate <=> AMP + Diphosphate + N-(L-Arginino)succinate (R01954, EC 6.3.4.5). Catalysed by argininosuccinate synthase: ADJ73_14275.
(3) N-(L-Arginino)succinate <=> L-Arginine + Fumarate. N-(L-Arginino)succinate <=> Fumarate + L-Arginine (R01086, EC 4.3.2.1). Catalysed by argininosuccinate lyase: ADJ73_10935.

GDP-Man biosynthesis, Fru-6P => GDP-Man (module M01000, complete in this genome):
(1) D-Fructose 6-phosphate <=> D-Mannose 6-phosphate. D-Mannose 6-phosphate <=> D-Fructose 6-phosphate (R00772, EC 5.3.1.8). Catalysed by mannose-6-phosphate isomerase: ADJ73_11335; glucose/mannose-6-phosphate isomerase: ADJ73_09055.
(2) D-Mannose 6-phosphate <=> D-Mannose 1-phosphate (R01818, EC 5.4.2.8). Catalysed by phosphomannomutase: manB (ADJ73_09045), ADJ73_16130.
(3) D-Mannose 1-phosphate <=> GDP-mannose. GTP + D-Mannose 1-phosphate <=> Diphosphate + GDP-mannose (R00885, EC 2.7.7.13). Catalysed by mannose-1-phosphate guanylyltransferase: ADJ73_16280.

Cysteine biosynthesis, serine => cysteine (module M00021, complete in this genome):
(1) L-Serine <=> O-Acetyl-L-serine. L-Serine + Acetyl-CoA <=> O-Acetyl-L-serine + CoA (R00586, EC 2.3.1.30). Catalysed by serine O-acetyltransferase: ADJ73_03095, ADJ73_10850.
(2) O-Acetyl-L-serine + Hydrogen sulfide <=> L-Cysteine. O-Acetyl-L-serine + Hydrogen sulfide <=> L-Cysteine + Acetate (R00897, EC 2.5.1.47). Catalysed by cysteine synthase: ADJ73_01100, ADJ73_03100.

Phosphate acetyltransferase-acetate kinase pathway, acetyl-CoA => acetate (module M00579, complete in this genome):
(1) Acetyl-CoA <=> Acetyl phosphate. Acetyl-CoA + Orthophosphate <=> CoA + Acetyl phosphate (R00230, EC 2.3.1.8). Catalysed by phosphate acetyltransferase: ADJ73_12845.
(2) Acetyl phosphate <=> Acetate. ATP + Acetate <=> ADP + Acetyl phosphate (R00315, EC 2.7.2.1). Catalysed by acetate kinase: ADJ73_12850.

GDP-L-Fuc biosynthesis, GDP-Man => GDP-L-Fuc (module M01016, complete in this genome):
(1) GDP-mannose <=> GDP-4-dehydro-6-deoxy-D-mannose. GDP-mannose <=> GDP-4-dehydro-6-deoxy-D-mannose + H2O (R00888, EC 4.2.1.47). Catalysed by GDPmannose 4,6-dehydratase: ADJ73_02955.
(2) GDP-4-dehydro-6-deoxy-D-mannose <=> GDP-L-fucose. GDP-L-fucose + NADP+ <=> GDP-4-dehydro-6-deoxy-D-mannose + NADPH + H+ (R05692, EC 1.1.1.271). Catalysed by GDP-L-fucose synthase: ADJ73_02950.

UDP-Galf biosynthesis, UDP-Glc => UDP-Galf (module M01004, complete in this genome):
(1) UDP-glucose <=> UDP-alpha-D-galactose (R00291, EC 5.1.3.2). Catalysed by UDP-glucose 4-epimerase: ADJ73_03475, ADJ73_07470.
(2) UDP-alpha-D-galactose <=> UDP-alpha-D-galactofuranose (R00505, EC 5.4.99.9). Catalysed by UDP-galactopyranose mutase: ADJ73_15940.

beta-Oxidation (module M00087, partly present):
(1) Palmitoyl-CoA <=> trans-Hexadec-2-enoyl-CoA. Palmitoyl-CoA + FAD <=> trans-Hexadec-2-enoyl-CoA + FADH2 (R01279, EC 1.3.8.7). Catalysed by acyl-CoA dehydrogenase: ADJ73_00550, ADJ73_03060, ADJ73_06485.
(2) trans-Hexadec-2-enoyl-CoA <=> (S)-3-Hydroxyhexadecanoyl-CoA. (S)-3-Hydroxyhexadecanoyl-CoA <=> trans-Hexadec-2-enoyl-CoA + H2O (R04738, EC 4.2.1.17). Catalysed by enoyl-CoA hydratase: ADJ73_08855.
(3) (S)-3-Hydroxyhexadecanoyl-CoA <=> 3-Oxopalmitoyl-CoA. Reaction R04737. No gene is listed for this step.
(4) 3-Oxopalmitoyl-CoA <=> Tetradecanoyl-CoA + Acetyl-CoA. Tetradecanoyl-CoA + Acetyl-CoA <=> CoA + 3-Oxopalmitoyl-CoA (R03991, EC 2.3.1.16). Catalysed by acetyl-CoA acyltransferase: ADJ73_13165.
(5) Tetradecanoyl-CoA <=> trans-Tetradec-2-enoyl-CoA. Tetradecanoyl-CoA + FAD <=> trans-Tetradec-2-enoyl-CoA + FADH2 (R03990, EC 1.3.8.7). Catalysed by acyl-CoA dehydrogenase: ADJ73_00550, ADJ73_03060, ADJ73_06485.
(6) trans-Tetradec-2-enoyl-CoA <=> (S)-3-Hydroxytetradecanoyl-CoA. (S)-3-Hydroxytetradecanoyl-CoA <=> trans-Tetradec-2-enoyl-CoA + H2O (R04740, EC 4.2.1.17). Catalysed by enoyl-CoA hydratase: ADJ73_08855.
(7) (S)-3-Hydroxytetradecanoyl-CoA <=> 3-Oxotetradecanoyl-CoA. Reaction R04739. No gene is listed for this step.
(8) 3-Oxotetradecanoyl-CoA <=> Lauroyl-CoA + Acetyl-CoA. Lauroyl-CoA + Acetyl-CoA <=> CoA + 3-Oxotetradecanoyl-CoA (R03858, EC 2.3.1.16). Catalysed by acetyl-CoA acyltransferase: ADJ73_13165.
(9) Lauroyl-CoA <=> 2-trans-Dodecenoyl-CoA. Lauroyl-CoA + FAD <=> 2-trans-Dodecenoyl-CoA + FADH2 (R03857, EC 1.3.8.7). Catalysed by acyl-CoA dehydrogenase: ADJ73_00550, ADJ73_03060, ADJ73_06485.
(10) 2-trans-Dodecenoyl-CoA <=> (S)-3-Hydroxydodecanoyl-CoA. (S)-3-Hydroxydodecanoyl-CoA <=> 2-trans-Dodecenoyl-CoA + H2O (R04170, EC 4.2.1.17). Catalysed by enoyl-CoA hydratase: ADJ73_08855.
(11) (S)-3-Hydroxydodecanoyl-CoA <=> 3-Oxododecanoyl-CoA. Reaction R04741. No gene is listed for this step.
(12) 3-Oxododecanoyl-CoA <=> Decanoyl-CoA + Acetyl-CoA. Decanoyl-CoA + Acetyl-CoA <=> CoA + 3-Oxododecanoyl-CoA (R04742, EC 2.3.1.16). Catalysed by acetyl-CoA acyltransferase: ADJ73_13165.
(13) Decanoyl-CoA <=> trans-Dec-2-enoyl-CoA. Decanoyl-CoA + FAD <=> trans-Dec-2-enoyl-CoA + FADH2 (R04754, EC 1.3.8.7). Catalysed by acyl-CoA dehydrogenase: ADJ73_00550, ADJ73_03060, ADJ73_06485.
(14) trans-Dec-2-enoyl-CoA <=> (S)-Hydroxydecanoyl-CoA. (S)-Hydroxydecanoyl-CoA <=> trans-Dec-2-enoyl-CoA + H2O (R04744, EC 4.2.1.17). Catalysed by enoyl-CoA hydratase: ADJ73_08855.
(15) (S)-Hydroxydecanoyl-CoA <=> 3-Oxodecanoyl-CoA. Reaction R04743. No gene is listed for this step.
(16) 3-Oxodecanoyl-CoA <=> Octanoyl-CoA + Acetyl-CoA. Octanoyl-CoA + Acetyl-CoA <=> CoA + 3-Oxodecanoyl-CoA (R03778, EC 2.3.1.16). Catalysed by acetyl-CoA acyltransferase: ADJ73_13165.
(17) Octanoyl-CoA <=> trans-Oct-2-enoyl-CoA. Octanoyl-CoA + FAD <=> trans-Oct-2-enoyl-CoA + FADH2 (R03777, EC 1.3.8.7). Catalysed by acyl-CoA dehydrogenase: ADJ73_00550, ADJ73_03060, ADJ73_06485.
(18) trans-Oct-2-enoyl-CoA <=> (S)-3-Hydroxyoctanoyl-CoA. (S)-3-Hydroxyoctanoyl-CoA <=> trans-Oct-2-enoyl-CoA + H2O (R04746, EC 4.2.1.17). Catalysed by enoyl-CoA hydratase: ADJ73_08855.
(19) (S)-3-Hydroxyoctanoyl-CoA <=> 3-Oxooctanoyl-CoA. Reaction R04745. No gene is listed for this step.
(20) 3-Oxooctanoyl-CoA <=> Hexanoyl-CoA + Acetyl-CoA. Hexanoyl-CoA + Acetyl-CoA <=> CoA + 3-Oxooctanoyl-CoA (R04747, EC 2.3.1.16). Catalysed by acetyl-CoA acyltransferase: ADJ73_13165.
(21) Hexanoyl-CoA <=> trans-Hex-2-enoyl-CoA. Hexanoyl-CoA + FAD <=> trans-Hex-2-enoyl-CoA + FADH2 (R04751, EC 1.3.8.7). Catalysed by acyl-CoA dehydrogenase: ADJ73_00550, ADJ73_03060, ADJ73_06485.
(22) trans-Hex-2-enoyl-CoA <=> (S)-Hydroxyhexanoyl-CoA. (S)-Hydroxyhexanoyl-CoA <=> trans-Hex-2-enoyl-CoA + H2O (R04749, EC 4.2.1.17). Catalysed by enoyl-CoA hydratase: ADJ73_08855.
(23) (S)-Hydroxyhexanoyl-CoA <=> 3-Oxohexanoyl-CoA. Reaction R04748. No gene is listed for this step.
(24) 3-Oxohexanoyl-CoA <=> Butanoyl-CoA + Acetyl-CoA. Acetyl-CoA + Butanoyl-CoA <=> CoA + 3-Oxohexanoyl-CoA (R01177, EC 2.3.1.16, 2.3.1.9). Catalysed by acetyl-CoA C-acetyltransferase: ADJ73_00440, ADJ73_02175, ADJ73_15635; acetyl-CoA acyltransferase: ADJ73_13165.
(25) Butanoyl-CoA <=> Crotonoyl-CoA. Butanoyl-CoA + FAD <=> FADH2 + Crotonoyl-CoA (R01175, EC 1.3.8.7). Catalysed by acyl-CoA dehydrogenase: ADJ73_00550, ADJ73_03060, ADJ73_06485.
(26) Crotonoyl-CoA <=> (S)-3-Hydroxybutanoyl-CoA. (S)-3-Hydroxybutanoyl-CoA <=> Crotonoyl-CoA + H2O (R03026, EC 4.2.1.150, 4.2.1.17). Catalysed by enoyl-CoA hydratase: ADJ73_08855; short-chain-enoyl-CoA hydratase: ADJ73_08050.
(27) (S)-3-Hydroxybutanoyl-CoA <=> Acetoacetyl-CoA. Reaction R01975. No gene is listed for this step.
(28) Acetoacetyl-CoA <=> Acetyl-CoA. 2 Acetyl-CoA <=> CoA + Acetoacetyl-CoA (R00238, EC 2.3.1.16, 2.3.1.9). Catalysed by acetyl-CoA C-acetyltransferase: ADJ73_00440, ADJ73_02175, ADJ73_15635; acetyl-CoA acyltransferase: ADJ73_13165.

Tetrahydrofolate biosynthesis, GTP => THF (module M00126, partly present):
(1) GTP <=> Formamidopyrimidine nucleoside triphosphate. GTP + H2O <=> Formamidopyrimidine nucleoside triphosphate (R00428, EC 3.5.4.16). Catalysed by GTP cyclohydrolase IA: ADJ73_07320.
(2) Formamidopyrimidine nucleoside triphosphate <=> 2,5-Diaminopyrimidine nucleoside triphosphate. Formamidopyrimidine nucleoside triphosphate + H2O <=> 2,5-Diaminopyrimidine nucleoside triphosphate + Formate (R05046, EC 3.5.4.16). Catalysed by GTP cyclohydrolase IA: ADJ73_07320.
(3) 2,5-Diaminopyrimidine nucleoside triphosphate <=> 2,5-Diamino-6-(5'-triphosphoryl-3',4'-trihydroxy-2'-oxopentyl)-amino-4-oxopyrimidine (R05048, EC 3.5.4.16). Catalysed by GTP cyclohydrolase IA: ADJ73_07320.
(4) 2,5-Diamino-6-(5'-triphosphoryl-3',4'-trihydroxy-2'-oxopentyl)-amino-4-oxopyrimidine <=> 7,8-Dihydroneopterin 3'-triphosphate. 7,8-Dihydroneopterin 3'-triphosphate + H2O <=> 2,5-Diamino-6-(5'-triphosphoryl-3',4'-trihydroxy-2'-oxopentyl)-amino-4-oxopyrimidine (R04639, EC 3.5.4.16). Catalysed by GTP cyclohydrolase IA: ADJ73_07320.
(5) 7,8-Dihydroneopterin 3'-triphosphate <=> Dihydroneopterin phosphate. Reaction R04638. No gene is listed for this step.
(6) Dihydroneopterin phosphate <=> 7,8-Dihydroneopterin. Reaction R04621. No gene is listed for this step.
  Alternative to steps 5-6: 7,8-Dihydroneopterin 3'-triphosphate <=> 7,8-Dihydroneopterin. 7,8-Dihydroneopterin 3'-triphosphate + 3 H2O <=> 7,8-Dihydroneopterin + 3 Orthophosphate (R04620, EC 3.1.3.1). Catalysed by alkaline phosphatase: ADJ73_04910; alkaline phosphatase D: ADJ73_14530.
(7) 7,8-Dihydroneopterin <=> 6-(Hydroxymethyl)-7,8-dihydropterin. 7,8-Dihydroneopterin <=> Glycolaldehyde + 6-(Hydroxymethyl)-7,8-dihydropterin (R03504, EC 4.1.2.25). Catalysed by dihydroneopterin aldolase / 2-amino-4-hydroxy-6-hydroxymethyldihydropteridine diphosphokinase: ADJ73_07335.
(8) 6-(Hydroxymethyl)-7,8-dihydropterin <=> 6-Hydroxymethyl-7,8-dihydropterin diphosphate. ATP + 6-(Hydroxymethyl)-7,8-dihydropterin <=> AMP + 6-Hydroxymethyl-7,8-dihydropterin diphosphate (R03503, EC 2.7.6.3). Catalysed by dihydroneopterin aldolase / 2-amino-4-hydroxy-6-hydroxymethyldihydropteridine diphosphokinase: ADJ73_07335.
(9) From the product of step 7: 6-(Hydroxymethyl)-7,8-dihydropterin <=> Dihydropteroate. 6-(Hydroxymethyl)-7,8-dihydropterin + 4-Aminobenzoate <=> Dihydropteroate + H2O (R03066, EC 2.5.1.15). Catalysed by dihydropteroate synthase: ADJ73_07330.
(10) From the product of step 8: 6-Hydroxymethyl-7,8-dihydropterin diphosphate <=> Dihydropteroate. 6-Hydroxymethyl-7,8-dihydropterin diphosphate + 4-Aminobenzoate <=> Diphosphate + Dihydropteroate (R03067, EC 2.5.1.15). Catalysed by dihydropteroate synthase: ADJ73_07330.
(11) Dihydropteroate <=> Dihydrofolate. ATP + Dihydropteroate + L-Glutamate <=> ADP + Orthophosphate + Dihydrofolate (R02237, EC 6.3.2.12, 6.3.2.17). Catalysed by dihydrofolate synthase / folylpolyglutamate synthase: ADJ73_09860.
(12) Dihydrofolate <=> Tetrahydrofolate. Tetrahydrofolate + NAD+ <=> Dihydrofolate + NADH + H+ (R00936, EC 1.5.1.3). Catalysed by dihydrofolate reductase: ADJ73_14710. Alternatively: Tetrahydrofolate + NADP+ <=> Dihydrofolate + NADPH + H+ (R00939, EC 1.5.1.3). Catalysed by dihydrofolate reductase: ADJ73_14710.

Reductive citrate cycle (Arnon-Buchanan cycle) (module M00173, partly present):
(1) Acetyl-CoA <=> Pyruvate. Reaction R01196 (ADJ73_07930), as in the alternative to steps 1-3 of module M00307.
(2) Pyruvate <=> Phosphoenolpyruvate. ATP + Pyruvate + Orthophosphate <=> AMP + Phosphoenolpyruvate + Diphosphate (R00206, EC 2.7.9.1). Catalysed by pyruvate, orthophosphate dikinase: ADJ73_13330.
(3) Phosphoenolpyruvate <=> Oxaloacetate. Reaction R00345. No gene is listed for this step.
  Alternative to steps 2-3: Pyruvate <=> Oxaloacetate. ATP + Pyruvate + HCO3- <=> ADP + Orthophosphate + Oxaloacetate (R00344, EC 6.4.1.1). Catalysed by pyruvate carboxylase: ADJ73_09290.
